Protein export - Pseudomonas putida HB3267
KEGG pathway ppuh03060
Organism: Pseudomonas putida HB3267 (Prokaryotes > Bacteria > other Gammaproteobacteria > Pseudomonas)
Projected from a reference pathway through KEGG orthologs, so not all of it need apply to this organism.
Class: Genetic Information Processing > Folding, sorting and degradation

Genes:
  secY (B479_02855): preprotein translocase subunit SecY [K03076]
  secE (B479_02690): preprotein translocase subunit SecE [K03073]
  secG (B479_22915): preprotein translocase subunit SecG [K03075]
  secD (B479_04670): preprotein translocase subunit SecD [K03072]
  secF (B479_04675): preprotein translocase subunit SecF [K03074]
  yajC (B479_04665): preprotein translocase subunit YajC [K03210]
  B479_00230: membrane protein insertase [K03217]
  secA (B479_21870): preprotein translocase subunit SecA [K03070; EC 7.4.2.8]
  B479_24740: preprotein translocase subunit SecB [K03071]
  B479_05630: signal recognition particle protein [K03106; EC 3.6.5.4]
  B479_25025: signal recognition particle-docking protein FtsY [K03110]
  B479_05495: twin arginine-targeting protein translocase [K03116]
  tatA (B479_24540): twin arginine translocase protein A [K03116]
  B479_05490: twin-arginine translocation protein subunit TatB [K03117]
  tatB (B479_24545): sec-independent translocase [K03117]
  B479_05485: Sec-independent protein translocase subunit TatC [K03118]
  B479_24550: sec-independent protein translocase, TatC subunit [K03118]
  B479_21135: signal peptidase I [K03100; EC 3.4.21.89]
  lspA (B479_03545): lipoprotein signal peptidase [K03101; EC 3.4.23.36]
